P1_A12 (Mvgnu/glyclact): Exchange and demand reactions
Organism: an organism or community that the file does not name
428 reactions.

Boundary reactions, extracellular space, both ways: (R)-Propane-1,2-diol; (S)-Propane-1,2-diol; 1,4-alpha-D-glucan; 1,5-Diaminopentane; 2',3'-Cyclic AMP; 2',3'-Cyclic CMP; 2',3'-Cyclic GMP; 2',3'-Cyclic UMP; 2,3-diaminopropionate; 2,5-diketo-D-gluconate; Meso-2,6-Diaminoheptanedioate; 2-Aminoethylphosphonate; 2-Dehydro-3-deoxy-D-gluconate; 2-Dehydro-D-gluconate; 2 Hydroxymethyl phenol; N 2 methyl 3 5 dinitrophenyl 4 methyl 3 5 dinitroaniline; 2-Oxobutanoate; D-Glycerate 2-phosphate; 2-Phosphoglycolate; 3,4-Dihydroxybenzoate; 3,4-Dihydroxyphenylacetaldehyde; N N bis 3 5 dinitrotolyl amine; 3 AMP; 3 CMP; Guanosine 3 phosphate; 3-hydroxycinnamic acid; 3 Hydroxyphenylacetic acid C8H8O3; 3-(3-hydroxy-phenyl)propionate; 3-Methylbutanoic acid; 3-Phospho-D-glycerate; 3 UMP; 4-Aminobutanoate; 4-Hydroxy-benzyl alcohol; 4-Hydroxybenzaldehyde; 4-Hydroxybenzoate; 4-Hydroxyphenylacetaldehyde; 4-Hydroxyphenylacetate; 4-Hydroxy-L-threonine; 5-Dehydro-D-gluconate; 5-Methylthio-5-deoxy-D-ribulose 1-phosphate; 5-Methylthio-D-ribose; 6 Aminopenicillanic acid; L-alanine-D-glutamate-meso-2,6-diaminoheptanedioate-D-alanine; L-alanine-D-glutamate-meso-2,6-diaminoheptanedioate; L-alanine-D-glutamate; L-alanine-L-glutamate; L-Cysteate; 3 Hydroxy 4Z decenic acid; 4-aminobenzoate-glutamate; Acetate; Acetoacetate; Acetaldehyde; N-Acetyl-D-galactosamine 1-phosphate; N-Acetyl-D-galactosamine; N-Acetyl-D-glucosamine 1-phosphate; N-Acetyl-D-glucosamine; N-Acetyl-D-mannosamine; N-Acetylmuramate; N-Acetylneuraminate; Cis-Aconitate; O-Acetyl-L-serine; R Acetoin; Acetamide; Adenine; Adenosine; Silver; Agmatine; 2-Oxoglutarate; Beta-Alanine; Ala L asp L; Ala L glu L; Ala-L-Thr-L; D-Alanine; L-Alanine; Ala-Gln; Ala-His; Ala-Leu; D-Alanyl-D-alanine; L-alanylglycine; D-Allose; Allantoin; AMP; N-Acetyl-D-glucosamine(anhydrous)N-Acetylmuramic acid; Ampicillin; D Arabinose; L-Arabinose; Arbutin 6-phosphate; Arbutin; L-Arginine; L-Ascorbate; L-Asparagine; Arsenite; Arsenate; L-Aspartate; R R 2 3 Butanediol; Biotin; Butanol; Butyrate (n-C4:0); Butanesulfonate; Benzoate; Benzaldehyde; Benzyl alcohol; Calcium; Cadmium; Cellobiose; Cys Gly; Methanethiol; Choline; Choline sulfate; Chorismate; Chsterol c; N,N'-diacetylchitobiose; Trans-Cinnamate; Citrate; Chloride; Chloramphenicol; Carboxymycobactin T (R=8 carbon, final carbon is carboxyl group); CMP; CO2; Co2+; L-Carnitine; Chromate; Cytosine; Crotonobetaine; Copper; Cu+; Hydrogen cyanide; D-Cysteine; L-Cysteine; Cytidine; Deoxyadenosine; DAMP; Decanoate (n-C10:0); DCMP; Deoxycytidine; Dodecanoate (n-C12:0); DGMP; Deoxyguanosine; Dihydroxyacetone; Diacetyl; DIMP C10H12N4O7P; Deoxyinosine; Dimethyl sulfide; Dimethyl sulfoxide; Dopamine; Doxorubicin; Deoxyribose; DTMP; DUMP; Deoxyuridine.
Boundary reactions, extracellular space, both ways: 1-deoxy-D-xylulose; D-Xylonate; Enterochelin; Ethanolamine; Ethanesulfonate; Ethanol; D-Fructose 6-phosphate; Flavin adenine dinucleotide oxidized; Formaldehyde; Iron(III) chelated carboxymycobactin T (R=8 carbon, final carbon is carboxyl group); Fe2+; Iron (Fe3+); Fe(III)dicitrate; 2-3-dihydroxybenzoylserine trimer-Fe-III; Ferric 2,3-dihydroxybenzoylserine; Ferrypyoverdine P putida KT2440 specific; Fe-enterobactin; Generic ferrioxamine-Fe-III; Ferroxamine minus Fe(3); FMN C17H19N4O9P; Formate; N-Formimidoyl-L-glutamate; Formamide; D-Fructose; Fructoselysine; D-Fructuronate; L-Fucose; Fumarate; Fusidic acid; D-Glucose 1-phosphate; Sn-Glycero-3-phosphocholine; Sn-Glycero-3-phosphoethanolamine; Glycerophosphoglycerol; Sn-Glycero-3-phospho-1-inositol; Glycerophosphoserine; D-Glucose 6-phosphate; Alpha-D-Galactose 1-phosphate; Beta D-Galactose; D-Galactose; D Galactosamine C6H13NO5; D-Galactarate; D-Galactonate; L-Galactonate; Galactitol; D-Galacturonate; D-Glucosamine 6-phosphate; D-Glucosamine; Gamma-butyrobetaine; GDP; D-Glucose; Alpha D-glucose; D Gluconate; D-Gluconate; D-Glucarate; D-Glucuronate 1-phosphate; D-Glucuronate; L-Glutamine; L-Glutamate; Gly asn L; Gly asp L; Gly-Cys; Glycine; Gly-Gln; Gly glu L; Gly-Leu; Gly-Met; Gly-Phe; Gly pro L C7H12N2O3; Gly-Tyr; D-Glyceraldehyde; Glycine betaine; Glycerol 2-phosphate; Glycerol 3-phosphate; (R)-Glycerate; Glycerol; Glycolate; Glycylglycine; Glycine-glycine-glutamine tripeptide; GMP; Guanosine; Reduced glutathione; GTP; Guanine; L-gulonate; Hydrogen; Hydrogen peroxide; H2O; Hydrogen sulfide; H+; Hydroxylamine; Hexadecanoate (n-C16:0); Hexadecenoate (n-C16:1); Mercury charged 2; 3-[(3aS,4S,5R,7aS)-5-hydroxy-7a-methyl-1-oxo-octahydro-1H-indene-4-carboxylate; L-Histidine; L-Homoserine; Hydroquinone; Hexanoate (n-C6:0); Hypoxanthine; Isobutyrate; Isocitrate; Indole 3 acetaldehyde; L-Idonate; L-Isoleucine; IMP; Indole; Myo-Inositol; Inosine; Isethionic acid; Iron bound extracellular staphyloferrin B; Potassium; D-Lactate; L-Lactate; Lactose; L-Leucine; Leucylleucine; Lipoate; L-Lysine; Lysine-glutamine-glycine tripeptide; L-Lyxose; M-Xylene; D-Malate; L-Malate; Maltose; Maltoheptaose; Maltohexaose; Maltopentaose; Maltotriose; Maltotetraose; D-Mannose 6-phosphate; D-Mannose; 2(alpha-D-Mannosyl)-D-glycerate; Melibiose; Methanol; Met L ala L C8H16N2O3S; D-Methionine; L-Methionine; 1-O-methyl-Beta-D-glucuronate; L methionine R oxide; L Methionine S oxide; L-methionine-R-sulfoxide; L-Methionine Sulfoxide; Magnesium; S-Methyl-L-methionine; Manganese; D-Mannitol 1-phosphate; D-Mannitol; Molybdate; Methanesulfonate; (2R,4S)-2-methyl-2,3,3,4-tetrahydroxytetrahydrofuran.
Boundary reactions, extracellular space, both ways: Nitrogen; Nitrous oxide; Sodium; Nicotinate; Ammonium; Nickel; NMN; Nitrite; Nitrate; Nitric oxide; Novobiocin; O2; Superoxide anion; Oxaloacetate; Octadecanoate (n-C18:0); Octadecenoate (n-C18:1); Octanoate (n-C8:0); Ornithine; Orotate; Oxalate; P-methyltoluene; Phenylacetic acid; Phenylacetaldehyde; Phenethylamine; Penicillin G C16H18N2O4S; Phosphoenolpyruvate; L-Phenylalanine; Protoheme; Phosphate; Pimelate; (R)-Pantothenate; Propionate (n-C3:0); Propanoyl phosphate; Phosphonate; 1-Propanol; Phenylpropanoate; Phosphonate; L-Proline; L-Prolinylglycine; O-Phospho-L-serine; Pseudouridine; Pentanoate; Putrescine; Pyridoxamine; Pyridoxal; Pyridoxine; Pyoverdine P putida specific; Pyruvate; Quinate; Alpha-D-Ribose 5-phosphate; Raffinose; Ribitol; D-Ribose; L-Rhamnose; N Ribosylnicotinamide; Sulfur; Salmochelin-S4; Salmochelin-S4-Fe-III; Salicin; D-Sorbitol; Selenate; D-Serine; L-Serine; Serine-glutamine-glycine tripeptide; Siroheme; Shikimate; Selenite; Sulfite; Sulfate; Spermidine; Staphyloferrin B; Succinate; Sucrose; Sulfoacetate; D-Tagatose; D-tartrate; L-tartrate; Taurine; Tricarballylate; Thiocyanate; Tetrathionate; Thiamin; L-Threonine; L-Threonine O-3-phosphate; Thymine; Thymidine; Trimethylamine; Trimethylamine N-oxide; 2 4 6 Trinitrotoluene; Toluene; Trehalose; L-Tryptophan; Thiosulfate; Tetradecanoate (n-C14:0); Tetradecenoate (n-C14:1); Trithionate; Tetracycline; Tyramine; L-Tyrosine; Phosphotyrosine; UDP-N-acetyl-3-O-(1-carboxyvinyl)-D-glucosamine; UDP-N-acetyl-D-glucosamine; Undecaprenyl phosphate; UDP-N-acetyl-D-galactosamine; UDPglucose; UDPgalactose; UDP-D-glucuronate; UMP; Uracil; Urate; Urea; Uridine; L-Valine; Vanillin; Vanillate; Xanthine; Xanthosine 5'-phosphate; Xanthosine; D-Xylose; L-Xylulose; Zinc.
Boundary reactions, cytosol, leaves the system: 2-Octaprenyl-6-hydroxyphenol; P-Cresol; 5'-deoxyribose; S-Adenosyl-4-methylthio-2-oxobutanoate; Heme O C49H56FeN4O5; Lipoate (protein bound); Siroheme.